# Cardiolipin Biosynthesis CL(18:1(9Z)/18:0/18:1(9Z)/18:2(9Z,12Z)) (SMP0028957, PW029834)

Organism: Homo sapiens
Category: Metabolite Pathway / Metabolic

## Description
Cardiolipin (CL) is an important component of the inner mitochondrial membrane where it constitutes about 20% of the total lipid composition. It is essential for the optimal function of numerous enzymes that are involved in mitochondrial energy metabolism. (Wikipedia) Cardiolipin biosynthesis occurs mainly in the mitochondria, but there also exists an alternative synthesis route for CDP-diacylglycerol that takes place in the endoplasmic reticulum. This second route may supplement this pathway. All membrane-localized enzymes are coloured dark green in the image. First, dihydroxyacetone phosphate (or glycerone phosphate) from glycolysis is used by the cytosolic enzyme glycerol-3-phosphate dehydrogenase [NAD(+)] to synthesize sn-glycerol 3-phosphate. Second, the mitochondrial outer membrane enzyme glycerol-3-phosphate acyltransferase esterifies an acyl-group to the sn-1 position of sn-glycerol 3-phosphate to form 1-acyl-sn-glycerol 3-phosphate (lysophosphatidic acid or LPA). Third, the enzyme 1-acyl-sn-glycerol-3-phosphate acyltransferase converts LPA into phosphatidic acid (PA or 1,2-diacyl-sn-glycerol 3-phosphate) by esterifying an acyl-group to the sn-2 position of the glycerol backbone. PA is then transferred to the inner mitochondrial membrane to continue cardiolipin synthesis. Fourth, magnesium-dependent phosphatidate cytidylyltransferase catalyzes the conversion of PA into CDP-diacylglycerol. Fifth, CDP-diacylglycerol--glycerol-3-phosphate 3-phosphatidyltransferase synthesizes phosphatidylglycerophosphate (PGP). Sixth, phosphatidylglycerophosphatase and protein-tyrosine phosphatase dephosphorylates PGP to form phosphatidylglycerol (PG). Last, cardiolipin synthase catalyzes the synthesis of cardiolipin by transferring a phosphatidyl group from a second CDP-diacylglycerol to PG. It requires a divalent metal cation cofactor.

## Proteins
Phosphatidate cytidylyltransferase 2 (CDS2, O95674); Cardiolipin synthase (CRLS1, Q9UJA2); CDP-diacylglycerol--glycerol-3-phosphate 3-phosphatidyltransferase, mitochondrial (PGS1, Q32NB8); Glycerol-3-phosphate acyltransferase 1, mitochondrial (GPAM, Q9HCL2); Glycerol-3-phosphate dehydrogenase [NAD(+)], cytoplasmic (GPD1, P21695); Phosphatidylglycerophosphatase and protein-tyrosine phosphatase 1 (PTPMT1, Q8WUK0); 1-acyl-sn-glycerol-3-phosphate acyltransferase epsilon (AGPAT5, Q9NUQ2)

## Metabolites
CDP-DG(18:1(9Z)/18:0); CDP-DG(18:1(9Z)/18:2(9Z,12Z)); CL(18:1(9Z)/18:0/18:1(9Z)/18:2(9Z,12Z)); Coenzyme A; Cytidine monophosphate; Cytidine triphosphate; Dihydroxyacetone phosphate; Glycerol 3-phosphate; Hydrogen Ion; LPA(18:1(9Z)/0:0); NAD; NADH; Oleoyl-CoA; PA(18:1(9Z)/18:0); PG(18:1(9Z)/18:0); PGP(18:1(9Z)/18:0); Phosphate; Pyrophosphate; Stearoyl-CoA; Water

## Reactions
1. NADH + Dihydroxyacetone phosphate + Hydrogen Ion => NAD + Glycerol 3-phosphate; catalysed by Glycerol-3-phosphate dehydrogenase [NAD(+)], cytoplasmic (GPD1)
2. Oleoyl-CoA + Glycerol 3-phosphate => Coenzyme A + LPA(18:1(9Z)/0:0); catalysed by Glycerol-3-phosphate acyltransferase 1, mitochondrial (GPAM)
3. LPA(18:1(9Z)/0:0) + Stearoyl-CoA => Coenzyme A + PA(18:1(9Z)/18:0); catalysed by 1-acyl-sn-glycerol-3-phosphate acyltransferase epsilon (AGPAT5)
4. Cytidine triphosphate + PA(18:1(9Z)/18:0) => CDP-DG(18:1(9Z)/18:0) + Pyrophosphate; catalysed by Phosphatidate cytidylyltransferase 2 (CDS2); EC 2.7.7.41
5. CDP-DG(18:1(9Z)/18:0) + Glycerol 3-phosphate => Cytidine monophosphate + PGP(18:1(9Z)/18:0); catalysed by CDP-diacylglycerol--glycerol-3-phosphate 3-phosphatidyltransferase, mitochondrial (PGS1); EC 2.7.8.5
6. Water + PGP(18:1(9Z)/18:0) => PG(18:1(9Z)/18:0) + Phosphate; catalysed by Phosphatidylglycerophosphatase and protein-tyrosine phosphatase 1 (PTPMT1)
7. CDP-DG(18:1(9Z)/18:2(9Z,12Z)) + PG(18:1(9Z)/18:0) => Cytidine monophosphate + CL(18:1(9Z)/18:0/18:1(9Z)/18:2(9Z,12Z)); catalysed by Cardiolipin synthase (CRLS1)

## Linked pathways
Glycolysis via Dihydroxyacetone phosphate

## References
PMID 16678169, PMID 21173190, PMID 22409430, PMID 18238778, PMID 16460752, PMID 24549054, PMID 7772607, PMID 14702039, PMID 17974005